Bacterial secretion system - Escherichia coli DH1
KEGG pathway edj03070
Organism: Escherichia coli DH1 (Prokaryotes > Bacteria > Enterobacteria > Escherichia)
Derived from the reference map by orthology, which does not show that the pathway is active here.
Class: Environmental Information Processing > Membrane transport

[Genes]
- tolC (ECDH1ME8569_2931): outer membrane channel protein [K12340]
- gspD (ECDH1ME8569_3203): general secretion pathway protein D [K02453]
- gspC (ECDH1ME8569_3202): general secretory pathway component, cryptic [K02452]
- yghF (ECDH1ME8569_2869): putative type II secretion protein GspC [K02452]
- gspF (ECDH1ME8569_3205): general secretory pathway component, cryptic [K02455]
- gspG (ECDH1ME8569_3206): pseudopilin, cryptic, general secretion pathway [K02456]
- gspH (ECDH1ME8569_3207): putative general secretory pathway component, cryptic [K02457]
- gspI (ECDH1ME8569_3208): general secretory pathway component, cryptic [K02458]
- gspJ (ECDH1ME8569_3209): putative general secretory pathway component, cryptic [K02459]
- gspK (ECDH1ME8569_3210): general secretory pathway component, cryptic [K02460]
- gspL (ECDH1ME8569_3211): general secretory pathway component, cryptic [K02461]
- yghE (ECDH1ME8569_2868): GspL-like protein [K02461]
- yghD (ECDH1ME8569_2867): putative general secretion pathway protein YghD [K02462]
- gspM (ECDH1ME8569_3212): general secretion pathway protein M [K02462]
- gspE (ECDH1ME8569_3204): general secretory pathway component, cryptic [K02454; EC 7.4.2.8]
- gspO (ECDH1ME8569_3213): bifunctional prepilin leader peptidase/methylase [K02464; EC 3.4.23.43, 2.1.1.-]
- secD (ECDH1ME8569_0393): conserved hypothetical protein [K03072]
- secF (ECDH1ME8569_0394): preprotein translocase [K03074]
- secE (ECDH1ME8569_3840): preprotein translocase [K03073]
- secG (ECDH1ME8569_3064): preprotein translocase IISP family [K03075]
- secY (ECDH1ME8569_3178): preprotein translocase subunit secY [K03076]
- yajC (ECDH1ME8569_0392): preprotein translocase subunit YajC [K03210]
- yidC (ECDH1ME8569_3593): putative inner membrane protein translocase component [K03217]
- secA (ECDH1ME8569_0095): preprotein translocase subunit SecA [K03070; EC 7.4.2.8]
- secM (ECDH1ME8569_0094): secretion monitor protein [K13301]
- ftsY (ECDH1ME8569_3341): cell division protein FtsY [K03110]
- secB (ECDH1ME8569_3494): protein-export protein secB [K03071]
- ffh (ECDH1ME8569_2531): signal recognition particle protein [K03106; EC 3.6.5.4]
- tatA (ECDH1ME8569_3715): twin arginine translocase protein A [K03116]
- tatB (ECDH1ME8569_3716): Sec-independent translocase [K03117]
- tatC (ECDH1ME8569_3717): TatABCE protein translocation system subunit [K03118]
- tatE (ECDH1ME8569_0596): Sec-independent protein translocase protein tatE [K03425]
